Biosynthesis of unsaturated fatty acids in Bifidobacterium dentium
Subsystem of 1689.18 (emmamglass/PATHGENN), a genome-scale metabolic model of Bifidobacterium dentium. It holds 3 reactions and 6 genes.
The model file names no subsystems; reactions are grouped by the subsystem or pathway that their identifiers have in BiGG, VMH, KEGG or MetaCyc, so a group may be only a fragment of its pathway.
Gene identifiers with a prefix, such as sgt:SGGB_0944, appear to be sequence matches in KEGG and can belong to other species.

1. rxn07573 (rxn07573_c), EC 1.1.1.-
   3-Oxostearoyl-CoA + NADPH + H+ <=> 3-Hydroxystearoyl-CoA + NADP  (cytosol)
   Genes: sgt:SGGB_0944 or pof:GS400_03325 or dwd:DSCW_59070 or fia:NA23_01205 or alc:OTEC02_08525

2. rxn07740 (rxn07740_c), EC 1.3.3.6
   (2E,6Z,9Z,12Z,15Z,18Z)-Tetracosahexa-2,6,9,12,15,18-enoyl-CoA + FADH2 => (6Z,9Z,12Z,15Z,18Z)-Tetracosapentaenoyl-CoA + FAD  (cytosol)
   Genes: cdo:CDOO_09020

3. rxn07724 (rxn07724_c), EC 1.3.3.6
   (2E,6Z,9Z,12Z,15Z,18Z,21Z)-Tetracosahepta-2,6,9,12,15,18,21-enoyl- CoA + FADH2 => (6Z,9Z,12Z,15Z,18Z,21Z)-Tetracosahexaenoyl-CoA + FAD  (cytosol)
   Genes: cdo:CDOO_09020

Genes: sgt:SGGB_0944, pof:GS400_03325, dwd:DSCW_59070, fia:NA23_01205, alc:OTEC02_08525, cdo:CDOO_09020